Streptomycin biosynthesis in an organism or community that the file does not name
Subsystem of bin1.mdl (vicru93/Community-scale-metabolic-modelling-in-AD), a genome-scale metabolic model of an organism or community that the file does not name. It holds 3 reactions and 8 genes.
The model file names no subsystems; reactions are grouped by the subsystem or pathway that their identifiers have in BiGG, VMH, KEGG or MetaCyc, so a group may be only a fragment of its pathway.

1. myo-Inositol:NAD+ 2-oxidoreductase, EC 1.1.1.18
   NAD + L-Inositol <-> NADH + H+ + 2-Inosose  (cytosol)
   Genes: bin1_IDBA_re-assembly_contigs.fa_assembly.RAST.CDS.1935 and bin1_IDBA_re-assembly_contigs.fa_assembly.RAST.CDS.1795 and bin1_IDBA_re-assembly_contigs.fa_assembly.RAST.CDS.1795_mRNA and bin1_IDBA_re-assembly_contigs.fa_assembly.RAST.CDS.1935_mRNA
   Rhea 16952; KEGG R01183; MetaNetX MNXR100842

2. ATP:D-glucose 6-phosphotransferase, EC 2.7.1.2, 2.7.1.1
   ATP + D-Glucose <-> ADP + H+ + D-glucose-6-phosphate  (cytosol)
   Genes: bin1_IDBA_re-assembly_contigs.fa_assembly.RAST.CDS.286 and bin1_IDBA_re-assembly_contigs.fa_assembly.RAST.CDS.286_mRNA
   Rhea 17828; KEGG R00299; MetaNetX MNXR140070, MNXR100612

3. dTDP-6-deoxy-L-mannose:NADP+ 4-oxidoreductase, EC 1.1.1.133
   NADP + dTDP-rhamnose <-> NADPH + H+ + dTDP-4-oxo-L-rhamnose  (cytosol)
   Genes: bin1_IDBA_re-assembly_contigs.fa_assembly.RAST.CDS.1506_mRNA and bin1_IDBA_re-assembly_contigs.fa_assembly.RAST.CDS.1506
   Rhea 21799; KEGG R02777; MetaNetX MNXR141963, MNXR104760

Genes: bin1_IDBA_re-assembly_contigs.fa_assembly.RAST.CDS.1935, bin1_IDBA_re-assembly_contigs.fa_assembly.RAST.CDS.1795, bin1_IDBA_re-assembly_contigs.fa_assembly.RAST.CDS.1795_mRNA, bin1_IDBA_re-assembly_contigs.fa_assembly.RAST.CDS.1935_mRNA, bin1_IDBA_re-assembly_contigs.fa_assembly.RAST.CDS.286, bin1_IDBA_re-assembly_contigs.fa_assembly.RAST.CDS.286_mRNA, bin1_IDBA_re-assembly_contigs.fa_assembly.RAST.CDS.1506_mRNA, bin1_IDBA_re-assembly_contigs.fa_assembly.RAST.CDS.1506